2775506928_genes (wtscott31/megasphaera-mjr8396c-gem): 4-aminobutanoate degradation V
Organism: an organism or community that the file does not name
16 reactions and 11 genes.

reaction | equation | compartment | EC | gene rule | PMID
lactoyl-CoA:propanoate CoA-transferase | Propionate + Lactoyl-CoA ⇌ H+ + L-Lactate + Propionyl-CoA | cytosol | 2.8.3.1 | 2776383190 or 2776383352 | -
Acetyl-CoA:propanoate CoA-transferase | Acetyl-CoA + Propionate ⇌ Acetate + Propionyl-CoA | cytosol | 2.8.3.1 | 2776383190 or 2776383352 | -
Butanoyl-CoA:acetate CoA-transferase | Acetate + Butyryl-CoA ⇌ Acetyl-CoA + Butyrate | cytosol | 2.8.3.1, 2.8.3.8 | 2776383190 or 2776383352 | -
Acetoacetyl-CoA:acetate CoA-transferase | Acetate + Acetoacetyl-CoA ⇌ Acetyl-CoA + Acetoacetate | cytosol | 2.8.3.1, 2.8.3.8 | 2776382574 | -
acetyl-CoA: 4-hydroxybutanoate CoA transferase | Acetyl-CoA + 4-Hydroxybutanoate → Acetate + 4-Hydroxybutyryl-CoA | cytosol | 2.8.3.- | 2776382574 or 2776382586 or 2776382594 | -
rxn03798 | Acetate + Lactoyl-CoA ⇌ H+ + L-Lactate + Acetyl-CoA | cytosol | 2.8.3.1 | 2776383190 or 2776383352 | -
3-hydroxy-5-oxohexanoyl-CoA:acetate CoA-transferase | H+ + Acetyl-CoA + 3-Hydroxy-5-oxohexanoate ⇌ Acetate + 3-Hydroxy-5-oxohexanoyl-CoA | cytosol | 2.8.3.1, 2.8.3.8 | 2776383190 or 2776383352 | -
Acyl-CoA:acetate CoA-transferase | Acetate + Acyl-CoA → H+ + Acetyl-CoA + Alkanate | cytosol | 2.8.3.1, 2.8.3.8 | 2776383190 or 2776383352 | -
Acetyl-CoA:hexanoate-CoA transferase | Acetyl-CoA + Hexanoate ⇌ Acetate + Hexanoyl-CoA | cytosol | 2.8.3.1, 2.8.3.8 | 2776383190 or 2776383352 | -
4-hydroxybutanoyl-CoA hydro-lyase | 4-Hydroxybutyryl-CoA → H2O + 3-Butenoyl-CoA | cytosol | 4.2.1.120 | 2776381472 | -
4-hydroxybutanoyl-CoA dehydratase | 4-Hydroxybutyryl-CoA → H2O + Crotonyl-CoA | cytosol | 4.2.1.120 | 2776381472 | -
Butyryl-CoA dehydrogenase (Etf complex) | 2 NADH + Crotonyl-CoA + 2 Oxidizedferredoxin → 2 NAD + Butyryl-CoA + 2 Reducedferredoxin | cytosol | 1.3.1.109 | HMPREF3201_00478 and HMPREF3201_00479 and HMPREF3201_00480 | -
4-Hydroxybutanoate:NAD+ oxidoreductase | NAD + 4-Hydroxybutanoate ⇌ H+ + NADH + 4-Oxobutanoate | cytosol | 1.1.1.61 | 2776381251 | -
4-Aminobutanoate:2-oxoglutarate aminotransferase | 2-Oxoglutarate + GABA ⇌ L-Glutamate + 4-Oxobutanoate | cytosol | 2.6.1.19 | - | -
L-Glutamate:NAD+ oxidoreductase (deaminating) | H2O + NAD + L-Glutamate ⇌ H+ + NH3 + 2-Oxoglutarate + NADH | cytosol | 1.4.1.2 | 2776383332 | -
beta-alanine:2-oxoglutarate aminotransferase | 2-Oxoglutarate + beta-Alanine ⇌ L-Glutamate + 3-Oxopropanoate | cytosol | 2.6.1.19 | - | -

Genes: 2776383332, 2776383190, 2776383352, 2776382574, 2776381251, 2776382586, 2776382594, 2776381472, HMPREF3201_00478, HMPREF3201_00479, HMPREF3201_00480